1380768.3 (emmamglass/Bacterial_Pathogens_GENRE_Database): Glycerophospholipid metabolism
Organism: Campylobacter jejuni subsp. jejuni 00-2538
15 reactions and 11 genes.
The model file names no subsystems; reactions are grouped by the subsystem or pathway that their identifiers have in BiGG, VMH, KEGG or MetaCyc, so a group may be only a fragment of its pathway.
Identifiers like cjej:N564_01343 are KEGG genes, often of other species, which seem to stand in for this genome's matching genes.

reaction | equation | compartment | EC | gene rule | PMID
CTP:phosphatidate cytidyltransferase | CTP + 1,2-diacyl-sn-glycerol 3-phosphate ⇌ CDP-diacylglycerol + PPi | cytosol | 2.7.7.41 | cjej:N564_01343 | -
CDPdiacylglycerol:sn-glycerol-3-phosphate 3-phosphatidyltransferase | Glycerol-3-phosphate + CDP-diacylglycerol ⇌ Phosphatidylglycerophosphate + CMP + H+ | cytosol | 2.7.8.5 | cji:CJSA_1009 | -
Phosphatidylglycerophosphate phosphohydrolase | H2O + Phosphatidylglycerophosphate ⇌ Phosphate + Phosphatidylglycerol | cytosol | 3.1.3.27 | cje:Cj1610 or cbut:ATN24_00355 | -
Phsophatidyl-L-serine carboxy-lyase | ps_BS + H+ ⇌ Phosphatidylethanolamine + CO2 | cytosol | 4.1.1.65 | cjej:N564_01083 or cjej:N564_00822 or lwl:FHG68_12300 | -
Phosphatidylethanolamine 2-acylhydrolase | H2O + Phosphatidylethanolamine ⇌ L-2-Lysophosphatidylethanolamine + Carboxylic acid + H+ | cytosol | 3.1.1.4 | cjej:N564_01347 | -
Phosphatidylserine 1-acylhydrolase | H2O + ps_BS ⇌ 2-Acyl-sn-glycero-3-phosphoserine + Carboxylic acid + H+ | cytosol | 3.1.1.32 | cjej:N564_01347 | -
Phosphatidylethanolamine 1-acylhydrolase | H2O + Phosphatidylethanolamine ⇌ L-1-Lysophosphatidylethanolamine + Carboxylic acid + H+ | cytosol | 3.1.1.32 | cjej:N564_01347 | -
2-Acyl-sn-glycero-3-phosphoethanolamine O-acyltransferase | L-1-Lysophosphatidylethanolamine + Acyl-[acyl-carrier protein] ⇌ Phosphatidylethanolamine + ACP | cytosol | 2.3.1.40 | cje:Cj0938c | -
Phosphatidylcholine 2-acylhydrolase | H2O + Lecithin ⇌ Fatty acid + H+ + 2-Lysolecithin | cytosol | 3.1.1.4 | cjej:N564_01347 | -
Phosphatidylcholine 1-acylhydrolase | H2O + Lecithin ⇌ 3-Lysolecithin + H+ + Fatty acid | cytosol | 3.1.1.32 | cjej:N564_01347 | -
Glycerophosphodiester phosphodiesterase (Glycerophosphoethanolamine) | Glycerophosphoethanolamine + H2O → Aminoethanol + H+ + Glycerol-3-phosphate | cytosol | 3.1.4.2, 3.1.4.46 | glp:Glo7428_3320 | -
1.1.1.8-RXN | NAD + Glycerol-3-phosphate ⇌ NADH + H+ + Glycerone-phosphate | cytosol | 1.1.1.8, 1.1.1.94 | cju:C8J_1140 | -
Glycerol-3-Phosphate Dehydrogenase (Nad(P)+)-(Nadp) | NADP + Glycerol-3-phosphate ⇌ NADPH + H+ + Glycerone-phosphate | cytosol | 1.1.1.94 | cju:C8J_1140 | -
Sn-Glycero-3-Phosphocholine Glycerophosphohydrolase | Glycerophosphocholine + H2O → Choline + H+ + Glycerol-3-phosphate | cytosol | 3.1.4.2, 3.1.4.46 | glp:Glo7428_3320 | -
2,3-bis-(O-phytanyl)-sn-glycerol 1-phosphate:acceptor oxidoreductase | A + (2S)-2,3-bis{[(3R,7R,11R)-3,7,11,15-tetramethylhexadecyl]oxy}propyl phosphate ⇌ 2,3-Bis-O-(geranylgeranyl)glycerol 1-phosphate + AH2 | cytosol | 1.3.99.34 | - | -

Genes: cjej:N564_01343, cjej:N564_01083, cjej:N564_00822, lwl:FHG68_12300, cji:CJSA_1009, cje:Cj1610, cbut:ATN24_00355, cjej:N564_01347, glp:Glo7428_3320, cju:C8J_1140, cje:Cj0938c